# Mycolic acid biosynthesis - Streptomyces sp. WP-1
KEGG pathway strw00074
Organism: Streptomyces sp. WP-1 (Prokaryotes > Bacteria > Actinomycetota > Streptomyces)
Genes are placed on KEGG's reference pathway by orthology. The organism may not use every step.
Only part of this genome's gene assignments is listed here.
Class: Metabolism > Lipid metabolism

Mycolic acids are alpha-alkyl, beta-hydroxy long-chain fatty acids, which are essential components of the cell walls of mycobacteria and related bacteria such as Nocardia and Rhodococcus. The structures of mycolic acids are composed of a meromycolic chain and an alpha-branch. Functional groups and carbon chain lengths vary depending on the genus, species and strain levels of bacteria. Corynebacteria also synthesize mycolic acids, called corynomycolic acids, which are shorter and less modified than mycobacterial mycolic acids. In mycobacteria, the biosynthetic pathway starts with de novo synthesis and elongation of fatty acids by FAS I and FAS II, respectively. FAS II products undergo further elongation, desaturation and modification to produce meromycolic acids, while carboxylation of very-long-chain acyl-CoA further elongated by FAS I yields carboxyacyl-CoA (alpha-branch). Mycolic beta-ketoester formed by condensation of the activated meromycolic chain and the carboxylated acyl chain, upon reduction, leads to the mature mycolate, TMM (trehalose monomycolate). Mycolyltransferase (Ag85) then catalyzes the transfer of a mycolate from TMM to the cell wall arabinogalactan and to other TMMs to form mAGP and TDM (trehalose dimycolate), respectively.

## Reactions
* Long-chain trans-2-enoyl-[acyl-carrier protein] => Long-chain acyl-[acyl-carrier protein]. Long-chain acyl-[acyl-carrier protein] + NAD+ <=> Long-chain trans-2-enoyl-[acyl-carrier protein] + NADH + H+ (R13261, EC 1.3.1.118). Catalysed by meromycolic acid enoyl-[acyl-carrier protein] reductase: fabI (QHG49_08750), fabI (QHG49_27095).
* Very-long-chain trans-2-enoyl-[acyl-carrier protein] => Very-long-chain acyl-[acyl-carrier protein]. Very-long-chain acyl-[acyl-carrier protein] + NAD+ <=> Very-long-chain trans-2-enoyl-[acyl-carrier protein] + NADH + H+ (R13265, EC 1.3.1.118). Catalysed by meromycolic acid enoyl-[acyl-carrier protein] reductase: fabI.
* Ultra-long-chain mono-unsaturated trans-2-enoyl-[acyl-carrier protein] => Ultra-long-chain mono-unsaturated acyl-[acyl-carrier protein]. Ultra-long-chain mono-unsaturated acyl-[acyl-carrier protein] + NAD+ <=> Ultra-long-chain mono-unsaturated trans-2-enoyl-[acyl-carrier protein] + NADH + H+ (R13269, EC 1.3.1.118). Catalysed by meromycolic acid enoyl-[acyl-carrier protein] reductase: fabI.
* Ultra-long-chain di-unsaturated trans-2-enoyl-[acyl-carrier protein] => Ultra-long-chain di-unsaturated acyl-[acyl-carrier protein]. Ultra-long-chain di-unsaturated acyl-[acyl-carrier protein] + NAD+ <=> Ultra-long-chain di-unsaturated trans-2-enoyl-[acyl-carrier protein] + NADH + H+ (R13273, EC 1.3.1.118). Catalysed by meromycolic acid enoyl-[acyl-carrier protein] reductase: fabI.
